Achromobacter xylosoxidans GCA_900475575.1 (cristalzucsd/Achromobacter_xylosoxidans): genome-scale metabolic model of Achromobacter xylosoxidans
File GCA_900475575.mat in the GitHub repository cristalzucsd/Achromobacter_xylosoxidans.

The model has 2125 reactions, 1773 metabolites and 1177 genes. Metabolites by compartment: cytoplasm 1014, periplasm 397, extracellular 362.
The model file names no subsystems; reactions are grouped by the subsystem or pathway that their identifiers have in BiGG, VMH, KEGG or MetaCyc, so a group may be only a fragment of its pathway.

Subsystems (reactions, genes):
- Exchange and demand reactions: 356, 0
- Transport, Inner Membrane: 260, 218
- Cofactor and Prosthetic Group Biosynthesis: 191, 156
- Alternate Carbon Metabolism: 169, 152
- Glycerophospholipid metabolism: 159, 31
- Nucleotide Salvage Pathway: 126, 59
- Cell Envelope Biosynthesis: 113, 66
- Transport, Outer Membrane Porin: 92, 38
- Inorganic Ion Transport and Metabolism: 78, 51
- Membrane Lipid Metabolism: 43, 40
- Lipopolysaccharide Biosynthesis / Recycling: 41, 34
- Transport: 40, 3
- Arginine and proline metabolism: 35, 32
- Murein Recycling: 32, 25
- Oxidative Phosphorylation: 30, 71
- Purine and Pyrimidine Biosynthesis: 27, 22
- Transport, Outer Membrane: 27, 13
- Tyrosine, Tryptophan, and Phenylalanine Metabolism: 22, 39
- Glycolysis / Gluconeogenesis: 19, 24
- Threonine and Lysine Metabolism: 19, 23
- Reactions with no subsystem: 19, 9
- Glycine and Serine Metabolism: 18, 31
- Methionine Metabolism: 17, 20
- Nitrogen metabolism: 17, 18
- Valine, leucine, and isoleucine metabolism: 16, 21
- Histidine metabolism: 14, 18
- Murein Biosynthesis: 14, 11
- Cysteine Metabolism: 13, 31
- Citric Acid Cycle: 11, 23
- Pentose phosphate pathway: 11, 11
- Pyruvate metabolism: 10, 14
- Alanine and Aspartate Metabolism: 9, 8
- Anaplerotic Reactions: 8, 12
- Folate Metabolism: 8, 18
- Metabolite Repair: 8, 2
- Methylglyoxal Metabolism: 6, 8
- Glutamate metabolism: 6, 12
- Intracellular demand: 6, 0
- Glyoxylate Metabolism: 5, 5
- Tyrosine metabolism: 4, 4
- Amino Acid Metabolism: 4, 0
- Valine, leucine and isoleucine degradation: 3, 7
- ROS Detoxification: 2, 6
- Alternate Carbon: 2, 1
- Biomass and maintenance functions: 2, 2
- Butanoate metabolism: 1, 2
- Nucleotides and nucleic acids: 1, 1
- Other Amino Acid Metabolism: 1, 3
- Cofactor and Prosthetic Group Metabolism: 1, 7
- Iron uptake and metabolism: 1, 1
- Benzoate degradation: 1, 9
- Terpenoid backbone biosynthesis: 1, 1
- Sulfite metabolism: 1, 1
- Glutathione metabolism: 1, 1
- Selenoamino acid metabolism: 1, 1
- Glycine, serine and threonine metabolism: 1, 1
- Alternate Carbon and Nitrogen source, Amines and Polyamines Metabolism: 1, 1
- Riboflavin metabolism: 1, 1

Biomass reaction E. coli biomass objective function (iML1515) - core - with 75.37 GAM estimate: 0.000714625 10-Formyltetrahydrofolate [cytoplasm] + 0.000714625 Pyridoxal 5'-phosphate [cytoplasm] + 0.000492846 Two disacharide linked murein units, tripeptide crosslinked tetrapeptide (A2pm->D-ala) (middle of chain) [periplasm] + 0.192098 L-Threonine [cytoplasm] + 0.000714625 Reduced glutathione [cytoplasm] + 0.000714625 Thiamine diphosphate [cytoplasm] + 0.000255337 Nickel [cytoplasm] + 0.000546247 Manganese [cytoplasm] + 2.24322e-05 Molybdopterin guanine dinucleotide [cytoplasm] + 0.000714625 Siroheme [cytoplasm] + 0.279582 L-Serine [cytoplasm] + 0.176177 CTP [cytoplasm] + 0.000894083 Acetyl-CoA [cytoplasm] + 0.237993 L-Arginine [cytoplasm] + 0.315858 L-Aspartate [cytoplasm] + 0.00109567 Two linked disacharide tripeptide murein units (uncrosslinked, middle of chain) [periplasm] + 0.000714625 5-Methyltetrahydrofolate [cytoplasm] + 0.00586762 Nicotinamide adenine dinucleotide [cytoplasm] + 0.00685773 Magnesium [cytoplasm] + 0.438244 L-Methionine [cytoplasm] + 0.010287 Ammonium [cytoplasm] + 0.000714625 Chorismate [cytoplasm] + 0.000269566 Zinc [cytoplasm] + 0.000714625 Ubiquinol-8 [cytoplasm] + 0.550902 L-Tyrosine [cytoplasm] + 0.0116256 L-Cysteine [cytoplasm] + 0.000714625 S-Adenosyl-L-methionine [cytoplasm] + 0.280834 L-Tryptophan [cytoplasm] + 0.111063 L-Lysine [cytoplasm] + 75.4606 ATP [cytoplasm] + 0.000714625 5,6,7,8-Tetrahydrofolate [cytoplasm] + 0.0197853 DTTP [cytoplasm] + 0.126409 Phosphatidylethanolamine (dihexadecanoyl, n-C16:0) [periplasm] + 0.0303372 Phosphatidylglycerol (dihexadecanoyl, n-C16:0) [periplasm] + 0.302691 Glycogen [cytoplasm] + 0.0417704 DCTP [cytoplasm] + 0.00842653 Cardiolipin (tetrahexadecanoyl, n-C16:0) [periplasm] + 0.000282021 Cardiolipin (tetraoctadec-11-enoyl, n-C18:1) [periplasm] + 0.00423127 Phosphatidylethanolamine (dioctadec-11-enoyl, n-C18:1) [periplasm] + 1.97629e-05 Co2+ [cytoplasm] + 0.0834495 UTP [cytoplasm] + 0.154303 Potassium [cytoplasm] + 0.00530832 Fe2+ [cytoplasm] + 0.0197611 DATP [cytoplasm] + 0.00143246 Nicotinamide adenine dinucleotide phosphate [cytoplasm] + 0.169985 L-Glutamate [cytoplasm] + 0.385286 L-Isoleucine [cytoplasm] + 0.000714625 Heme O [cytoplasm] + 0.00438347 Two linked disacharide tetrapeptide murein units (uncrosslinked, middle of chain) [periplasm] + 0.0839953 L-Glutamine [cytoplasm] + 0.00101551 Phosphatidylglycerol (dioctadec-11-enoyl, n-C18:1) [periplasm] + 0.00617235 Iron (Fe3+) [cytoplasm] + 2.24322e-05 Molybdopterin cytosine dinucleotide [cytoplasm] + 0.166992 L-Alanine [cytoplasm] + 0.537977 L-Phenylalanine [cytoplasm] + 0.000714625 5,10-Methylenetetrahydrofolate [cytoplasm] + 0.000560476 Copper [cytoplasm] + 0.000176253 Undecaprenyl diphosphate [cytoplasm] + 0.0152015 KDO(2)-lipid IV(A) [extracellular] + 70.457 H2O [cytoplasm] + 0.00411464 Calcium [cytoplasm] + 0.0813022 Glycine [cytoplasm] + 9.93425e-05 Malonyl CoA [cytoplasm] + 0.00443805 Two disacharide linked murein units, tetrapeptide corsslinked tetrapeptide (A2pm->D-ala) (middle of chain) [periplasm] + 0.00411464 Chloride [cytoplasm] + 0.00802618 Phosphatidylethanolamine (dihexadec-9enoyl, n-C16:1) [periplasm] + 0.00822014 L-Histidine [cytoplasm] + 2.05534e-05 [2Fe-2S] iron-sulfur cluster [cytoplasm] + 0.000714625 Riboflavin [cytoplasm] + 0.00192628 Phosphatidylglycerol (dihexadec-9-enoyl, n-C16:1) [periplasm] + 0.00342926 Sulfate [cytoplasm] + 0.106617 Putrescine [cytoplasm] + 0.17603 GTP [cytoplasm] + 6.4092e-06 Biotin [cytoplasm] + 0.000714625 Protoheme [cytoplasm] + 0.00107354 Nicotinamide adenine dinucleotide phosphate - reduced [cytoplasm] + 0.241178 L-Valine [cytoplasm] + 0.319096 L-Proline [cytoplasm] + 5.53361e-06 Molybdate [cytoplasm] + 0.000205534 [4Fe-4S] iron-sulfur cluster [cytoplasm] + 0.000144207 Nicotinamide adenine dinucleotide - reduced [cytoplasm] + 0.00184585 Coenzyme A [cytoplasm] + 0.192098 L-Asparagine [cytoplasm] + 0.315858 L-Leucine [cytoplasm] + 0.00054824 Three disacharide linked murein units (tetrapeptide crosslinked tetrapeptide (A2pm->D-ala) & tetrapeptide corsslinked tetrapeptide (A2pm->D-ala)) (middle of chain) [periplasm] + 0.0417354 DGTP [cytoplasm] + 0.000714625 Flavin adenine dinucleotide oxidized [cytoplasm] + 0.000314051 Succinyl-CoA [cytoplasm] + 0.000535079 Cardiolipin (tetrahexadec-9-enoyl, n-C16:1) [periplasm] => 75.3772 H+ [cytoplasm] + 75.3772 ADP [cytoplasm] + 75.3741 Phosphate [cytoplasm] + 0.642056 Diphosphate [cytoplasm]

Biomass reaction E. coli biomass objective function (iML1515) - WT - with 75.37 GAM estimate: 0.000223 10-Formyltetrahydrofolate [cytoplasm] + 0.000223 Pyridoxal 5'-phosphate [cytoplasm] + 0.000605 Two disacharide linked murein units, tripeptide crosslinked tetrapeptide (A2pm->D-ala) (middle of chain) [periplasm] + 0.246506 L-Threonine [cytoplasm] + 0.000223 Adenosylcobalamin [cytoplasm] + 0.000223 Reduced glutathione [cytoplasm] + 0.000223 Thiamine diphosphate [cytoplasm] + 0.000307 Nickel [cytoplasm] + 0.000658 Manganese [cytoplasm] + 7e-06 Molybdopterin guanine dinucleotide [cytoplasm] + 0.000223 Siroheme [cytoplasm] + 0.209684 L-Serine [cytoplasm] + 0.129799 CTP [cytoplasm] + 0.000279 Acetyl-CoA [cytoplasm] + 0.28742 L-Arginine [cytoplasm] + 0.234232 L-Aspartate [cytoplasm] + 0.001345 Two linked disacharide tripeptide murein units (uncrosslinked, middle of chain) [periplasm] + 0.000223 5-Methyltetrahydrofolate [cytoplasm] + 0.001787 Nicotinamide adenine dinucleotide [cytoplasm] + 0.008253 Magnesium [cytoplasm] + 0.149336 L-Methionine [cytoplasm] + 0.012379 Ammonium [cytoplasm] + 0.000223 Chorismate [cytoplasm] + 0.000324 Zinc [cytoplasm] + 0.000223 Ubiquinol-8 [cytoplasm] + 0.133993 L-Tyrosine [cytoplasm] + 0.088988 L-Cysteine [cytoplasm] + 0.000223 S-Adenosyl-L-methionine [cytoplasm] + 0.055234 L-Tryptophan [cytoplasm] + 0.333448 L-Lysine [cytoplasm] + 75.5522 ATP [cytoplasm] + 0.000223 5,6,7,8-Tetrahydrofolate [cytoplasm] + 0.024805 DTTP [cytoplasm] + 0.044164 Phosphatidylethanolamine (dihexadecanoyl, n-C16:0) [periplasm] + 0.010599 Phosphatidylglycerol (dihexadecanoyl, n-C16:0) [periplasm] + 0.154187 Glycogen [cytoplasm] + 0.025612 DCTP [cytoplasm] + 0.002944 Cardiolipin (tetrahexadecanoyl, n-C16:0) [periplasm] + 0.00118 Cardiolipin (tetraoctadec-11-enoyl, n-C18:1) [periplasm] + 0.008151 Core oligosaccharide lipid A [extracellular] + 0.017704 Phosphatidylethanolamine (dioctadec-11-enoyl, n-C18:1) [periplasm] + 2.4e-05 Co2+ [cytoplasm] + 0.140101 UTP [cytoplasm] + 0.18569 Potassium [cytoplasm] + 0.006388 Fe2+ [cytoplasm] + 0.024805 DATP [cytoplasm] + 0.000112 Nicotinamide adenine dinucleotide phosphate [cytoplasm] + 0.255712 L-Glutamate [cytoplasm] + 0.006744 Spermidine [cytoplasm] + 0.282306 L-Isoleucine [cytoplasm] + 0.000223 Heme O [cytoplasm] + 0.005381 Two linked disacharide tetrapeptide murein units (uncrosslinked, middle of chain) [periplasm] + 0.255712 L-Glutamine [cytoplasm] + 0.004249 Phosphatidylglycerol (dioctadec-11-enoyl, n-C18:1) [periplasm] + 0.007428 Iron (Fe3+) [cytoplasm] + 7e-06 Molybdopterin cytosine dinucleotide [cytoplasm] + 0.499149 L-Alanine [cytoplasm] + 0.180021 L-Phenylalanine [cytoplasm] + 0.000223 5,10-Methylenetetrahydrofolate [cytoplasm] + 0.000223 2-Demethylmenaquinol 8 [cytoplasm] + 0.000674 Copper [cytoplasm] + 3e-06 Lipoate (protein bound) [cytoplasm] + 5.5e-05 Undecaprenyl diphosphate [cytoplasm] + 70.0288 H2O [cytoplasm] + 0.004952 Calcium [cytoplasm] + 0.595297 Glycine [cytoplasm] + 3.1e-05 Malonyl CoA [cytoplasm] + 0.005448 Two disacharide linked murein units, tetrapeptide corsslinked tetrapeptide (A2pm->D-ala) (middle of chain) [periplasm] + 0.000223 Menaquinol 8 [cytoplasm] + 0.004952 Chloride [cytoplasm] + 0.03435 Phosphatidylethanolamine (dihexadec-9enoyl, n-C16:1) [periplasm] + 0.092056 L-Histidine [cytoplasm] + 2.5e-05 [2Fe-2S] iron-sulfur cluster [cytoplasm] + 0.000223 Riboflavin [cytoplasm] + 0.008244 Phosphatidylglycerol (dihexadec-9-enoyl, n-C16:1) [periplasm] + 0.004126 Sulfate [cytoplasm] + 0.03327 Putrescine [cytoplasm] + 0.209121 GTP [cytoplasm] + 2e-06 Biotin [cytoplasm] + 0.000223 Protoheme [cytoplasm] + 0.000335 Nicotinamide adenine dinucleotide phosphate - reduced [cytoplasm] + 0.411184 L-Valine [cytoplasm] + 0.214798 L-Proline [cytoplasm] + 7e-06 Molybdate [cytoplasm] + 0.000248 [4Fe-4S] iron-sulfur cluster [cytoplasm] + 4.5e-05 Nicotinamide adenine dinucleotide - reduced [cytoplasm] + 0.000168 Coenzyme A [cytoplasm] + 0.234232 L-Asparagine [cytoplasm] + 0.437778 L-Leucine [cytoplasm] + 0.000223 Enterochelin [cytoplasm] + 0.000673 Three disacharide linked murein units (tetrapeptide crosslinked tetrapeptide (A2pm->D-ala) & tetrapeptide corsslinked tetrapeptide (A2pm->D-ala)) (middle of chain) [periplasm] + 0.025612 DGTP [cytoplasm] + 0.000223 Flavin adenine dinucleotide oxidized [cytoplasm] + 9.8e-05 Succinyl-CoA [cytoplasm] + 0.00229 Cardiolipin (tetrahexadec-9-enoyl, n-C16:1) [periplasm] => 75.3772 H+ [cytoplasm] + 75.3772 ADP [cytoplasm] + 75.3732 Phosphate [cytoplasm] + 0.749831 Diphosphate [cytoplasm]